AOryzifermentans (Anna-cell/mimeco): L-lysine fermentation to acetate and butanoate
Organism: an organism or community that the file does not name
3 reactions and 3 genes.

- Phosphate + Acetyl-CoA ⇌ CoA + Acetylphosphate in the cytosol. acetyl-CoA:phosphate acetyltransferase (EC 2.3.1.8), encoded by WP_089179117.1. KEGG R00230; MetaNetX MNXR103319.
- ATP + Acetate ⇌ ADP + Acetylphosphate in the cytosol. ATP:acetate phosphotransferase (EC 2.7.2.15, 2.7.2.1), encoded by WP_089179116.1. KEGG R00315; MetaNetX MNXR95269.
- L-Lysine ⇌ L-beta-Lysine in the cytosol. L-Lysine 2,3-aminomutase (EC 5.4.3.2), encoded by WP_089178453.1. KEGG R00461; MetaNetX MNXR101254.